MetaCyc:pentose phosphate pathway (non-oxidative branch) I in an organism or community that the file does not name
Subsystem of Model Exported from COBRA Toolbox (emilpaulitz/PCM), a genome-scale metabolic model of an organism or community that the file does not name. It holds 3 reactions and 4 genes.

- Ribulose 5-phosphate <-> Xylulose 5-phosphate in the chloroplast. D-Ribulose-5-phosphate 3-epimerase (EC 5.1.3.1), encoded by ATTaz_0_5G59840.
- D-Fructose 6-phosphate + Glyceraldehyde 3-phosphate <-> 2 H+, proton + Xylulose 5-phosphate + Erythrose 4-phosphate in the chloroplast. D-Fructose 6-phosphate:D-glyceraldehyde-3-phosphate glycolaldehyde transferase (EC 2.2.1.1), encoded by ATTaz_0_2G44220 or ATTaz_0_3G55900.
- 2 H+, proton + Glyceraldehyde 3-phosphate + Sedoheptulose 7-phosphate <-> D-Fructose 6-phosphate + Erythrose 4-phosphate in the chloroplast. sedoheptulose-7-phosphate:D-glyceraldehyde-3-phosphate glyceronetransferase (EC 2.2.1.2), encoded by ATTaz_0_5G21290.

Genes: ATTaz_0_2G44220, ATTaz_0_3G55900, ATTaz_0_5G59840, ATTaz_0_5G21290